AGORA 1.03 Aeromonas jandaei Riv2: Vitamin B6 metabolism
Organism: Aeromonas jandaei Riv2
13 reactions and 12 genes.

1. Erythrose 4-phosphate dehydrogenase, EC 1.2.1.72
   D-Erythrose 4-phosphate + H2O + NAD+ <=> 4-Phospho-D-erythronate + 2 H+ + NADH  (cytosol)
   Genes: g.239699.CDS.3926 or g.239699.CDS.3446

2. Erythronate 4-phosphate (4per) dehydrogenase, EC 1.1.1.290
   4-Phospho-D-erythronate + NAD+ <=> H+ + NADH + 2-Oxo-3-hydroxy-4-phosphobutanoate  (cytosol)
   Genes: g.239699.CDS.2699

3. O-Phospho-4-hydroxy-L-threonine:2-oxoglutarate aminotransferase, EC 2.6.1.52
   L-glutamate(1-) + 2-Oxo-3-hydroxy-4-phosphobutanoate <=> 2-Oxoglutarate + O-Phospho-4-hydroxy-L-threonine  (cytosol)
   Genes: g.239699.CDS.327

4. 4-Hydroxy-L-threonine synthase, EC 4.2.3, 4.2.3.1
   H2O + O-Phospho-4-hydroxy-L-threonine => 4-Hydroxy-L-threonine + phosphate  (cytosol)
   Genes: g.239699.CDS.1519 or g.239699.CDS.1516

5. NAD-dependent threonine 4-phosphate dehydrogenase
   NAD+ + O-Phospho-4-hydroxy-L-threonine <=> 2-Amino-3-oxo-4-phosphonooxybutyrate + H+ + NADH  (cytosol)
   Genes: g.239699.CDS.3428 or g.239699.CDS.3428

6. 4-hydroxythreonine-4-phosphate dehydrogenase
   2-Amino-3-oxo-4-phosphonooxybutyrate + H+ => 3-Amino-2-oxopropyl phosphate + CO2  (cytosol)
   Genes: g.239699.CDS.3428

7. pyridoxine 5-phosphate synthase
   3-Amino-2-oxopropyl phosphate + 1-deoxy-D-xylulose 5-phosphate => 2 H2O + H+ + Pyridoxine 5-phosphate + phosphate  (cytosol)
   Genes: g.239699.CDS.3430

8. Pyridoxine 5-Phosphate Oxidase
   O2 + Pyridoxine 5-phosphate => Hydrogen peroxide + Pyridoxal 5-phosphate  (cytosol)
   Genes: g.239699.CDS.1824

9. pyridoxine 5-phosphate oxidase (anaerboic
   NAD+ + Pyridoxine 5-phosphate => H+ + NADH + Pyridoxal 5-phosphate  (cytosol)

10. Pyridoxamine Kinase, EC 2.7.1.35
   ATP + Pyridoxamine => ADP + H+ + Pyridoxamine 5-phosphate  (cytosol)
   Genes: (g.239699.CDS.190 or g.239699.CDS.3233) or g.239699.CDS.1156

11. Pyridoxamine 5-Phosphate Oxidase
   H2O + O2 + Pyridoxamine 5-phosphate => Hydrogen peroxide + Ammonium + Pyridoxal 5-phosphate  (cytosol)
   Genes: g.239699.CDS.1824

12. Pyridoxal Kinase, EC 2.7.1.35
   ATP + Pyridoxal => ADP + H+ + Pyridoxal 5-phosphate  (cytosol)
   Genes: (g.239699.CDS.190 or g.239699.CDS.3233) or g.239699.CDS.1156

13. Pyridoxine Kinase, EC 2.7.1.35
   ATP + Pyridoxine => ADP + H+ + Pyridoxine 5-phosphate  (cytosol)
   Genes: (g.239699.CDS.190 or g.239699.CDS.3233) or g.239699.CDS.1156

Genes: g.239699.CDS.1519, g.239699.CDS.1516, g.239699.CDS.3428, g.239699.CDS.3926, g.239699.CDS.3446, g.239699.CDS.327, g.239699.CDS.1824, g.239699.CDS.3430, g.239699.CDS.2699, g.239699.CDS.190, g.239699.CDS.3233, g.239699.CDS.1156